Folate metabolism in Flavonifractor plautii ATCC 29863
Subsystem of AGORA 1.03 Flavonifractor plautii ATCC 29863, a genome-scale metabolic model of Flavonifractor plautii ATCC 29863. It holds 14 reactions and 11 genes.

1. alkaline phosphatase (Dihydroneopterin), EC 3.1.3.1
   7,8-dihydroneopterin 3-triphosphate(4-) + 3 H2O -> Dihydroneopterin + 2 H+ + 3 phosphate  (cytosol)
   Genes: g.26645.CDS.3212

2. Meso-diaminopimelate D-dehydrogenase
   meso-2,6-Diaminoheptanedioate + H2O + NADP+ <-> H+ + L-2-Amino-6-oxopimelate + NADPH + Ammonium  (cytosol)
   Genes: g.26645.CDS.1903

3. dihydrofolate reductase
   7,8-Dihydrofolate + NADP+ <-> Folate + NADPH  (cytosol)
   Genes: g.26645.CDS.2690 or g.26645.CDS.2963

4. Dihydrofolate Reductase, EC 1.5.1.3
   7,8-Dihydrofolate + H+ + NADPH <-> NADP+ + 5,6,7,8-Tetrahydrofolate  (cytosol)
   Genes: g.26645.CDS.2690 or g.26645.CDS.2963

5. Formate-Tetrahydrofolate Ligase
   ATP + Formate + 5,6,7,8-Tetrahydrofolate -> 10-Formyltetrahydrofolate + ADP + phosphate  (cytosol)
   Genes: g.26645.CDS.3202

6. Methenyltetrahydrofolate Cyclohydrolase, EC 1.5.1.15, 3.5.4.9
   H2O + 5,10-Methenyltetrahydrofolate <-> 10-Formyltetrahydrofolate + H+  (cytosol)
   Genes: g.26645.CDS.3202 or (g.26645.CDS.2950 and g.26645.CDS.2950)

7. Glutamate formiminotransferase (EC 2.1.2.5) @ Glutamate formyltransferase
   5-Formiminotetrahydrofolate + L-glutamate(1-) <-> N-Formimidoyl-L-glutamate + H+ + 5,6,7,8-Tetrahydrofolate  (cytosol)
   Genes: g.26645.CDS.262

8. Glycine Cleavage System, EC 1.4.4.2, 1.8.1.4, 2.1.2.10
   Glycine + NAD+ + 5,6,7,8-Tetrahydrofolate -> CO2 + 5,10-Methylenetetrahydrofolate + NADH + Ammonium  (cytosol)
   Genes: g.26645.CDS.452

9. methylenetetrahydrofolate reductase NADPH2
   5-Methyltetrahydrofolate + NADP+ <-> 2 H+ + 5,10-Methylenetetrahydrofolate + NADPH  (cytosol)
   Genes: g.26645.CDS.666

10. Methylenetetrahydrofolate Dehydrogenase (NADP), EC 1.5.1.5
   5,10-Methylenetetrahydrofolate + NADP+ <-> 5,10-Methenyltetrahydrofolate + NADPH  (cytosol)
   Genes: g.26645.CDS.2950 and g.26645.CDS.2950

11. aminomethyltransferase
   5-formyltetrahydrofolate(2-) + H+ <-> H2O + 5,10-Methenyltetrahydrofolate  (cytosol)
   Genes: g.26645.CDS.452

12. Formiminotetrahydrofolate Cyclodeaminase (Ec 4.3.1.4)
   5-Formiminotetrahydrofolate + 2 H+ <-> 5,10-Methenyltetrahydrofolate + Ammonium  (cytosol)
   Genes: g.26645.CDS.3058

13. 5-Methyltetrahydrofolate:NAD+ Oxidoreductase / Ec:1.5.1.20
   5-Methyltetrahydrofolate + NAD+ <-> 2 H+ + 5,10-Methylenetetrahydrofolate + NADH  (cytosol)
   Genes: g.26645.CDS.666

14. 5-Formethyltetrahydrofolate Cyclo-Ligase, EC 6.3.3.2
   5-formyltetrahydrofolate(2-) + ATP -> ADP + 5,10-Methenyltetrahydrofolate + phosphate  (cytosol)
   Genes: g.26645.CDS.3502

Genes: g.26645.CDS.3212, g.26645.CDS.1903, g.26645.CDS.2690, g.26645.CDS.2963, g.26645.CDS.452, g.26645.CDS.3058, g.26645.CDS.3502, g.26645.CDS.3202, g.26645.CDS.262, g.26645.CDS.666, g.26645.CDS.2950